Vitamin A metabolism in Streptococcus mutans TCI 78
Subsystem of AGORA2 Streptococcus mutans TCI 78, a genome-scale metabolic model of Streptococcus mutans TCI 78, version 2.01. It holds 4 reactions and 5 genes.

1. Retinol Dehydrogenase (All-Trans) (RDH1), EC 1.1.1.1, 1.1.1.105
   NAD+ + All-trans-Retinol <=> H+ + NADH + All-trans-Retinal  (cytosol)
   Genes: K5C_RS0108365 or K5C_RS0100615

2. Retinol Isomerase (11-Cis) (RETI1), EC 5.2.1.7
   All-trans-Retinol <=> 11-cis-retinol  (cytosol)
   Genes: tpiA [WP_002263313.1]

3. Long-Chain-Alcohol O-Fatty-Acyltransferase (HMR_6671), EC 2.3.1.75, 2.3.1.76, 2.3.1.135
   Palmitoyl-CoA (n-C16:0CoA) + 11-cis-retinol <=> 11-Cis-Retinyl-Palmitate + CoA  (cytosol)
   Genes: WP_002265025.1 or K5C_RS0104730

4. Acyl-CoA:retinol O-acyltransferase (RTNLAT)
   Acyl coenzyme A + All-trans-Retinol <=> Retinyl Ester + CoA + H+  (cytosol)
   Genes: WP_002265025.1 or K5C_RS0104730